Starch and sucrose metabolism in Nostoc sp. PCC 7107
Subsystem of KBase model GCF_000316625.1, a genome-scale metabolic model of Nostoc sp. PCC 7107. It holds 10 reactions and 9 genes.
The model file names no subsystems; reactions are grouped by the subsystem or pathway that their identifiers have in BiGG, VMH, KEGG or MetaCyc, so a group may be only a fragment of its pathway.

reaction | equation | compartment | EC | gene rule | PMID
rxn00022_c0: maltose glucohydrolase | H2O + Maltose → 2 D-Glucose | cytosol | 3.2.1.20 | NOS7107_RS26670 or NOS7107_RS19615 | -
rxn08127_c0: Amylomaltase (maltotetraose) | Maltose + Maltotetraose ⇌ D-Glucose + Maltopentaose | cytosol | 2.4.1.25, 2.4.1.8, 3.2.1.20 | NOS7107_RS20015 | -
rxn01966_c0: alpha,alpha-Trehalose:orthophosphate beta-D-glucosyltransferase | Phosphate + TRHL ⇌ D-Glucose + beta-D-Glucose 1-phosphate | cytosol | 2.4.1.64 | NOS7107_RS07515 | -
rxn01132_c0: Maltose:phosphate 1-beta-D-glucosyltransferase | Phosphate + Maltose ⇌ D-Glucose + beta-D-Glucose 1-phosphate | cytosol | 2.4.1.8 | NOS7107_RS07515 | -
rxn08128_c0: Amylomaltase (maltopentaose) | Maltose + Maltopentaose ⇌ D-Glucose + Maltohexaose | cytosol | 2.4.1.25, 2.4.1.8, 3.2.1.20 | NOS7107_RS20015 | -
rxn08126_c0: Amylomaltase (maltotriose) | Maltose + Amylotriose ⇌ D-Glucose + Maltotetraose | cytosol | 2.4.1.25, 2.4.1.8, 3.2.1.20 | NOS7107_RS20015 | -
rxn00007_c0: alpha,alpha-Trehalose glucohydrolase | H2O + TRHL ⇌ 2 D-Glucose | cytosol | 3.2.1.28 | NOS7107_RS05600 or NOS7107_RS05600 | -
rxn01967_c0: beta-D-Glucose 1-phosphate 1,6-phosphomutase | beta-D-Glucose 1-phosphate ⇌ beta-D-Glucose 6-phosphate | cytosol | 5.4.2.6 | NOS7107_RS10780 and NOS7107_RS22970 | -
rxn00695_c0: ATP:alpha-D-glucose-1-phosphate adenylyltransferase | ATP + Glucose-1-phosphate ⇌ PPi + ADPglucose | cytosol | 2.7.7.27 | NOS7107_RS18210 | -
rxn00702_c0: CTP:alpha-D-glucose-1-phosphate cytidylyltransferase | CTP + Glucose-1-phosphate ⇌ PPi + CDP-glucose | cytosol | 2.7.7.33 | NOS7107_RS06470 | -

Genes: NOS7107_RS26670, NOS7107_RS19615, NOS7107_RS20015, NOS7107_RS18210, NOS7107_RS07515, NOS7107_RS10780, NOS7107_RS22970, NOS7107_RS06470, NOS7107_RS05600